One subsystem of C_beijerinckii_13821 (DriesClose/Validation-PaRMMoSaHN), a genome-scale metabolic model of an organism or community that the file does not name: 3 reactions and 3 genes.

1. Ribitol:NAD+ 2-oxidoreductase, EC 1.1.1.56
   NAD + Ribitol ⇌ H+ + NADH + D-Ribulose  (cytosol)
   Genes: EGBHEG_07825 or EGBHEG_25660
   KEGG R01895; MetaNetX MNXR103437

2. ATP:D-ribulose 5-phosphotransferase, EC 2.7.1.16
   ATP + D-Ribulose → H+ + ADP + D-Ribulose5-phosphate  (cytosol)
   Genes: EGBHEG_12355
   KEGG R01526; MetaNetX MNXR103432

3. Ribitol:NAD+ 2-oxidoreductase, EC 1.1.1.56
   NAD + Ribitol ⇌ H+ + NADH + alpha-D-Ribulose  (cytosol)
   Genes: EGBHEG_07825 or EGBHEG_25660

Genes: EGBHEG_12355, EGBHEG_07825, EGBHEG_25660

Subsystem: ribitol degradation